Pathway: Histidine metabolism - Klebsiella pneumoniae KCTC 2242
KEGG pathway kpo00340
Organism: Klebsiella pneumoniae KCTC 2242 (Prokaryotes > Bacteria > Enterobacteria > Klebsiella)
Derived from the reference map by orthology, which does not show that the pathway is active here.
Only part of this genome's gene assignments is listed here.
Class: Metabolism > Amino acid metabolism

[Histidine biosynthesis, PRPP => histidine (module M00026, complete in this genome)]
Step 1: 5-Phospho-alpha-D-ribose 1-diphosphate <=> 1-(5-Phospho-D-ribosyl)-ATP. 1-(5-Phospho-D-ribosyl)-ATP + Diphosphate <=> ATP + 5-Phospho-alpha-D-ribose 1-diphosphate (R01071, EC 2.4.2.17). Catalysed by ATP phosphoribosyltransferase: hisG (KPN2242_15435).
Step 2: 1-(5-Phospho-D-ribosyl)-ATP => Phosphoribosyl-AMP. 1-(5-Phospho-D-ribosyl)-ATP + H2O <=> Phosphoribosyl-AMP + Diphosphate (R04035, EC 3.6.1.31). Catalysed by phosphoribosyl-AMP cyclohydrolase / phosphoribosyl-ATP pyrophosphohydrolase: KPN2242_15470.
Step 3: Phosphoribosyl-AMP => 5-(5-Phospho-D-ribosylaminoformimino)-1-(5-phosphoribosyl)-imidazole-4-carboxamide. Phosphoribosyl-AMP + H2O <=> 5-(5-Phospho-D-ribosylaminoformimino)-1-(5-phosphoribosyl)-imidazole-4-carboxamide (R04037, EC 3.5.4.19). Catalysed by phosphoribosyl-AMP cyclohydrolase: KPN2242_25651; phosphoribosyl-AMP cyclohydrolase / phosphoribosyl-ATP pyrophosphohydrolase: KPN2242_15470.
Step 4: 5-(5-Phospho-D-ribosylaminoformimino)-1-(5-phosphoribosyl)-imidazole-4-carboxamide <=> N-(5'-Phospho-D-1'-ribulosylformimino)-5-amino-1-(5''-phospho-D-ribosyl)-4-imidazolecarboxamide (R04640, EC 5.3.1.16). Catalysed by phosphoribosylformimino-5-aminoimidazole carboxamide ribotide isomerase: KPN2242_15460.
Step 5: N-(5'-Phospho-D-1'-ribulosylformimino)-5-amino-1-(5''-phospho-D-ribosyl)-4-imidazolecarboxamide => D-erythro-1-(Imidazol-4-yl)glycerol 3-phosphate. N-(5'-Phospho-D-1'-ribulosylformimino)-5-amino-1-(5''-phospho-D-ribosyl)-4-imidazolecarboxamide + L-Glutamine <=> D-erythro-1-(Imidazol-4-yl)glycerol 3-phosphate + 1-(5'-Phosphoribosyl)-5-amino-4-imidazolecarboxamide + L-Glutamate (R04558, EC 4.3.2.10). Catalysed by imidazole glycerol-phosphate synthase subunit HisF: KPN2242_15465; imidazole glycerol-phosphate synthase subunit HisH: hisH (KPN2242_15455).
Step 6: D-erythro-1-(Imidazol-4-yl)glycerol 3-phosphate => 3-(Imidazol-4-yl)-2-oxopropyl phosphate. D-erythro-1-(Imidazol-4-yl)glycerol 3-phosphate <=> 3-(Imidazol-4-yl)-2-oxopropyl phosphate + H2O (R03457, EC 4.2.1.19). Catalysed by imidazoleglycerol-phosphate dehydratase / histidinol-phosphatase: KPN2242_15450.
Step 7: 3-(Imidazol-4-yl)-2-oxopropyl phosphate <=> L-Histidinol phosphate. L-Histidinol phosphate + 2-Oxoglutarate <=> 3-(Imidazol-4-yl)-2-oxopropyl phosphate + L-Glutamate (R03243, EC 2.6.1.9). Catalysed by histidinol-phosphate aminotransferase: KPN2242_15445.
Step 8: L-Histidinol phosphate => L-Histidinol. L-Histidinol phosphate + H2O <=> L-Histidinol + Orthophosphate (R03013, EC 3.1.3.15). Catalysed by imidazoleglycerol-phosphate dehydratase / histidinol-phosphatase: KPN2242_15450.
Step 9: L-Histidinol => L-Histidinal. L-Histidinol + NAD+ <=> L-Histidinal + NADH + H+ (R03012, EC 1.1.1.23). Catalysed by histidinol dehydrogenase: hisD (KPN2242_15440).
Step 10: L-Histidinal => L-Histidine. L-Histidinal + H2O + NAD+ <=> L-Histidine + NADH + H+ (R01163, EC 1.1.1.23). Catalysed by histidinol dehydrogenase: hisD.

[Histidine degradation, histidine => N-formiminoglutamate => glutamate (module M00045, complete in this genome)]
Step 1: L-Histidine => Urocanate. L-Histidine <=> Urocanate + Ammonia (R01168, EC 4.3.1.3). Catalysed by histidine ammonia-lyase: KPN2242_06775.
Step 2: Urocanate => 4-Imidazolone-5-propanoate. 4-Imidazolone-5-propanoate <=> Urocanate + H2O (R02914, EC 4.2.1.49). Catalysed by urocanate hydratase: KPN2242_06770.
Step 3: 4-Imidazolone-5-propanoate => N-Formimino-L-glutamate. 4-Imidazolone-5-propanoate + H2O <=> N-Formimino-L-glutamate (R02288, EC 3.5.2.7). Catalysed by imidazolonepropionase: KPN2242_06755.
Step 4: N-Formimino-L-glutamate => N-Formyl-L-glutamate. Reaction R02286.
Step 5: N-Formyl-L-glutamate => L-Glutamate. Reaction R00525.
* Alternative to steps 4-5: N-Formimino-L-glutamate => L-Glutamate. N-Formimino-L-glutamate + H2O <=> L-Glutamate + Formamide (R02285, EC 3.5.3.8). Catalysed by formiminoglutamase: KPN2242_06760.

[Further reactions]
* L-Glutamate + L-Cysteine => gamma-L-Glutamyl-L-cysteine. ATP + L-Glutamate + L-Cysteine <=> ADP + Orthophosphate + gamma-L-Glutamyl-L-cysteine (R00894, EC 6.3.2.2). Catalysed by glutamate---cysteine ligase: KPN2242_18075.

[Modules complete in this genome]
* Histidine biosynthesis, PRPP => histidine (M00026)
* Histidine degradation, histidine => N-formiminoglutamate => glutamate (M00045)
